# Diacylglycerol O-acyltransferase (Diacylglycerol O-acyltransferase 1, Dgat1, UniProt Q9Z2A7) (part 9 of 33)

Organism: Mus musculus

## Reactions catalysed
DG(18:0/18:0/0:0) + Docosadienoyl-CoA => TG(18:0/18:0/22:2(13Z,16Z)) + Coenzyme A
DG(18:0/18:0/0:0) + Adrenoyl-CoA => TG(18:0/18:0/22:4(7Z,10Z,13Z,16Z)) + Coenzyme A
DG(18:0/18:0/0:0) + Osbondoyl-CoA => TG(18:0/18:0/22:5(4Z,7Z,10Z,13Z,16Z)) + Coenzyme A
DG(18:0/18:0/0:0) + Clupanodonoyl-CoA => TG(18:0/18:0/22:5(7Z,10Z,13Z,16Z,19Z)) + Coenzyme A
DG(18:0/18:0/0:0) + Docosahexaenoyl-CoA => TG(18:0/18:0/22:6(4Z,7Z,10Z,13Z,16Z,19Z)) + Coenzyme A
DG(18:0/18:0/0:0) + Tetracosanoyl-CoA   => TG(18:0/18:0/24:0) + Coenzyme A
DG(18:0/18:0/0:0) + Nervonoyl-CoA => TG(18:0/18:0/24:1(15Z)) + Coenzyme A
DG(18:0/18:1(11Z)/0:0) + cis-Vaccenoyl-CoA => TG(18:0/18:1(11Z)/18:1(11Z)) + Coenzyme A
DG(18:0/18:1(11Z)/0:0) + Oleoyl-CoA => TG(18:0/18:1(11Z)/18:1(9Z)) + Coenzyme A
DG(18:0/18:1(11Z)/0:0) + Linoleoyl-CoA => TG(18:0/18:1(11Z)/18:2(9Z,12Z)) + Coenzyme A
DG(18:0/18:1(11Z)/0:0) + γ-Linolenoyl-CoA => TG(18:0/18:1(11Z)/18:3(6Z,9Z,12Z)) + Coenzyme A
DG(18:0/18:1(11Z)/0:0) + α-Linolenoyl-CoA => TG(18:0/18:1(11Z)/18:3(9Z,12Z,15Z)) + Coenzyme A
DG(18:0/18:1(11Z)/0:0) + Stearidonoyl-CoA => TG(18:0/18:1(11Z)/18:4(6Z,9Z,12Z,15Z)) + Coenzyme A
DG(18:0/18:1(11Z)/0:0) + Eicosanoyl-CoA => TG(18:0/18:1(11Z)/20:0) + Coenzyme A
DG(18:0/18:1(11Z)/0:0) + Gondoyl-CoA => TG(18:0/18:1(11Z)/20:1(11Z)) + Coenzyme A
DG(18:0/18:1(11Z)/0:0) + Eicosadienoyl-CoA => TG(18:0/18:1(11Z)/20:2(11Z,14Z)) + Coenzyme A
DG(18:0/18:1(11Z)/0:0) + Meadoyl-CoA => TG(18:0/18:1(11Z)/20:3(5Z,8Z,11Z)) + Coenzyme A
DG(18:0/18:1(11Z)/0:0) + Dihomo-γ-Linolenoyl-CoA => TG(18:0/18:1(11Z)/20:3(8Z,11Z,14Z)) + Coenzyme A
DG(18:0/18:1(11Z)/0:0) + Arachidonyl-CoA => TG(18:0/18:1(11Z)/20:4(5Z,8Z,11Z,14Z)) + Coenzyme A
DG(18:0/18:1(11Z)/0:0) + Eicosatetraenoyl-CoA => TG(18:0/18:1(11Z)/20:4(8Z,11Z,14Z,17Z)) + Coenzyme A
DG(18:0/18:1(11Z)/0:0) + Eicosapentaenoyl-CoA => TG(18:0/18:1(11Z)/20:5(5Z,8Z,11Z,14Z,17Z)) + Coenzyme A
DG(18:0/18:1(11Z)/0:0) + Docosanoyl-CoA => TG(18:0/18:1(11Z)/22:0) + Coenzyme A
DG(18:0/18:1(11Z)/0:0) + Erucoyl-CoA => TG(18:0/18:1(11Z)/22:1(13Z)) + Coenzyme A
DG(18:0/18:1(11Z)/0:0) + Docosadienoyl-CoA => TG(18:0/18:1(11Z)/22:2(13Z,16Z)) + Coenzyme A
DG(18:0/18:1(11Z)/0:0) + Adrenoyl-CoA => TG(18:0/18:1(11Z)/22:4(7Z,10Z,13Z,16Z)) + Coenzyme A
DG(18:0/18:1(11Z)/0:0) + Osbondoyl-CoA => TG(18:0/18:1(11Z)/22:5(4Z,7Z,10Z,13Z,16Z)) + Coenzyme A
DG(18:0/18:1(11Z)/0:0) + Clupanodonoyl-CoA => TG(18:0/18:1(11Z)/22:5(7Z,10Z,13Z,16Z,19Z)) + Coenzyme A
DG(18:0/18:1(11Z)/0:0) + Docosahexaenoyl-CoA => TG(18:0/18:1(11Z)/22:6(4Z,7Z,10Z,13Z,16Z,19Z)) + Coenzyme A
DG(18:0/18:1(11Z)/0:0) + Tetracosanoyl-CoA   => TG(18:0/18:1(11Z)/24:0) + Coenzyme A
DG(18:0/18:1(11Z)/0:0) + Nervonoyl-CoA => TG(18:0/18:1(11Z)/24:1(15Z)) + Coenzyme A
DG(18:0/18:1(9Z)/0:0) + Oleoyl-CoA => TG(18:0/18:1(9Z)/18:1(9Z))[iso3] + Coenzyme A
DG(18:0/18:1(9Z)/0:0) + Linoleoyl-CoA => TG(18:0/18:1(9Z)/18:2(9Z,12Z))[iso6] + Coenzyme A
DG(18:0/18:1(9Z)/0:0) + γ-Linolenoyl-CoA => TG(18:0/18:1(9Z)/18:3(6Z,9Z,12Z)) + Coenzyme A
DG(18:0/18:1(9Z)/0:0) + α-Linolenoyl-CoA => TG(18:0/18:1(9Z)/18:3(9Z,12Z,15Z)) + Coenzyme A
DG(18:0/18:1(9Z)/0:0) + Stearidonoyl-CoA => TG(18:0/18:1(9Z)/18:4(6Z,9Z,12Z,15Z)) + Coenzyme A
DG(18:0/18:1(9Z)/0:0) + Eicosanoyl-CoA => TG(18:0/18:1(9Z)/20:0)[iso6] + Coenzyme A
DG(18:0/18:1(9Z)/0:0) + Gondoyl-CoA => TG(18:0/18:1(9Z)/20:1(11Z))[iso6] + Coenzyme A
DG(18:0/18:1(9Z)/0:0) + Eicosadienoyl-CoA => TG(18:0/18:1(9Z)/20:2(11Z,14Z)) + Coenzyme A
DG(18:0/18:1(9Z)/0:0) + Meadoyl-CoA => TG(18:0/18:1(9Z)/20:3(5Z,8Z,11Z)) + Coenzyme A
DG(18:0/18:1(9Z)/0:0) + Dihomo-γ-Linolenoyl-CoA => TG(18:0/18:1(9Z)/20:3(8Z,11Z,14Z)) + Coenzyme A
DG(18:0/18:1(9Z)/0:0) + Arachidonyl-CoA => TG(18:0/18:1(9Z)/20:4(5Z,8Z,11Z,14Z))[iso6] + Coenzyme A
DG(18:0/18:1(9Z)/0:0) + Eicosatetraenoyl-CoA => TG(18:0/18:1(9Z)/20:4(8Z,11Z,14Z,17Z)) + Coenzyme A
DG(18:0/18:1(9Z)/0:0) + Eicosapentaenoyl-CoA => TG(18:0/18:1(9Z)/20:5(5Z,8Z,11Z,14Z,17Z)) + Coenzyme A
DG(18:0/18:1(9Z)/0:0) + Docosanoyl-CoA => TG(18:0/18:1(9Z)/22:0) + Coenzyme A
DG(18:0/18:1(9Z)/0:0) + Erucoyl-CoA => TG(18:0/18:1(9Z)/22:1(13Z)) + Coenzyme A
DG(18:0/18:1(9Z)/0:0) + Docosadienoyl-CoA => TG(18:0/18:1(9Z)/22:2(13Z,16Z)) + Coenzyme A
DG(18:0/18:1(9Z)/0:0) + Adrenoyl-CoA => TG(18:0/18:1(9Z)/22:4(7Z,10Z,13Z,16Z)) + Coenzyme A
DG(18:0/18:1(9Z)/0:0) + Osbondoyl-CoA => TG(18:0/18:1(9Z)/22:5(4Z,7Z,10Z,13Z,16Z)) + Coenzyme A
DG(18:0/18:1(9Z)/0:0) + Clupanodonoyl-CoA => TG(18:0/18:1(9Z)/22:5(7Z,10Z,13Z,16Z,19Z)) + Coenzyme A
DG(18:0/18:1(9Z)/0:0) + Docosahexaenoyl-CoA => TG(18:0/18:1(9Z)/22:6(4Z,7Z,10Z,13Z,16Z,19Z)) + Coenzyme A
DG(18:0/18:1(9Z)/0:0) + Tetracosanoyl-CoA   => TG(18:0/18:1(9Z)/24:0) + Coenzyme A
DG(18:0/18:1(9Z)/0:0) + Nervonoyl-CoA => TG(18:0/18:1(9Z)/24:1(15Z)) + Coenzyme A
DG(18:0/18:2(9Z,12Z)/0:0) + Linoleoyl-CoA => TG(18:0/18:2(9Z,12Z)/18:2(9Z,12Z))[iso3] + Coenzyme A
DG(18:0/18:2(9Z,12Z)/0:0) + γ-Linolenoyl-CoA => TG(18:0/18:2(9Z,12Z)/18:3(6Z,9Z,12Z)) + Coenzyme A
DG(18:0/18:2(9Z,12Z)/0:0) + α-Linolenoyl-CoA => TG(18:0/18:2(9Z,12Z)/18:3(9Z,12Z,15Z)) + Coenzyme A
DG(18:0/18:2(9Z,12Z)/0:0) + Stearidonoyl-CoA => TG(18:0/18:2(9Z,12Z)/18:4(6Z,9Z,12Z,15Z)) + Coenzyme A
DG(18:0/18:2(9Z,12Z)/0:0) + Eicosanoyl-CoA => TG(18:0/18:2(9Z,12Z)/20:0)[iso6] + Coenzyme A
DG(18:0/18:2(9Z,12Z)/0:0) + Gondoyl-CoA => TG(18:0/18:2(9Z,12Z)/20:1(11Z))[iso6] + Coenzyme A
DG(18:0/18:2(9Z,12Z)/0:0) + Eicosadienoyl-CoA => TG(18:0/18:2(9Z,12Z)/20:2(11Z,14Z)) + Coenzyme A
DG(18:0/18:2(9Z,12Z)/0:0) + Meadoyl-CoA => TG(18:0/18:2(9Z,12Z)/20:3(5Z,8Z,11Z)) + Coenzyme A
DG(18:0/18:2(9Z,12Z)/0:0) + Dihomo-γ-Linolenoyl-CoA => TG(18:0/18:2(9Z,12Z)/20:3(8Z,11Z,14Z)) + Coenzyme A
DG(18:0/18:2(9Z,12Z)/0:0) + Arachidonyl-CoA => TG(18:0/18:2(9Z,12Z)/20:4(5Z,8Z,11Z,14Z))[iso6] + Coenzyme A
DG(18:0/18:2(9Z,12Z)/0:0) + Eicosatetraenoyl-CoA => TG(18:0/18:2(9Z,12Z)/20:4(8Z,11Z,14Z,17Z)) + Coenzyme A
DG(18:0/18:2(9Z,12Z)/0:0) + Eicosapentaenoyl-CoA => TG(18:0/18:2(9Z,12Z)/20:5(5Z,8Z,11Z,14Z,17Z)) + Coenzyme A
DG(18:0/18:2(9Z,12Z)/0:0) + Docosanoyl-CoA => TG(18:0/18:2(9Z,12Z)/22:0) + Coenzyme A
DG(18:0/18:2(9Z,12Z)/0:0) + Erucoyl-CoA => TG(18:0/18:2(9Z,12Z)/22:1(13Z)) + Coenzyme A
DG(18:0/18:2(9Z,12Z)/0:0) + Docosadienoyl-CoA => TG(18:0/18:2(9Z,12Z)/22:2(13Z,16Z)) + Coenzyme A
DG(18:0/18:2(9Z,12Z)/0:0) + Adrenoyl-CoA => TG(18:0/18:2(9Z,12Z)/22:4(7Z,10Z,13Z,16Z)) + Coenzyme A
DG(18:0/18:2(9Z,12Z)/0:0) + Osbondoyl-CoA => TG(18:0/18:2(9Z,12Z)/22:5(4Z,7Z,10Z,13Z,16Z)) + Coenzyme A
DG(18:0/18:2(9Z,12Z)/0:0) + Clupanodonoyl-CoA => TG(18:0/18:2(9Z,12Z)/22:5(7Z,10Z,13Z,16Z,19Z)) + Coenzyme A
DG(18:0/18:2(9Z,12Z)/0:0) + Docosahexaenoyl-CoA => TG(18:0/18:2(9Z,12Z)/22:6(4Z,7Z,10Z,13Z,16Z,19Z)) + Coenzyme A
DG(18:0/18:2(9Z,12Z)/0:0) + Tetracosanoyl-CoA   => TG(18:0/18:2(9Z,12Z)/24:0) + Coenzyme A
DG(18:0/18:2(9Z,12Z)/0:0) + Nervonoyl-CoA => TG(18:0/18:2(9Z,12Z)/24:1(15Z)) + Coenzyme A
DG(18:0/18:3(6Z,9Z,12Z)/0:0) + γ-Linolenoyl-CoA => TG(18:0/18:3(6Z,9Z,12Z)/18:3(6Z,9Z,12Z)) + Coenzyme A
DG(18:0/18:3(6Z,9Z,12Z)/0:0) + α-Linolenoyl-CoA => TG(18:0/18:3(6Z,9Z,12Z)/18:3(9Z,12Z,15Z)) + Coenzyme A
DG(18:0/18:3(6Z,9Z,12Z)/0:0) + Stearidonoyl-CoA => TG(18:0/18:3(6Z,9Z,12Z)/18:4(6Z,9Z,12Z,15Z)) + Coenzyme A
DG(18:0/18:3(6Z,9Z,12Z)/0:0) + Eicosanoyl-CoA => TG(18:0/18:3(6Z,9Z,12Z)/20:0) + Coenzyme A
DG(18:0/18:3(6Z,9Z,12Z)/0:0) + Gondoyl-CoA => TG(18:0/18:3(6Z,9Z,12Z)/20:1(11Z)) + Coenzyme A
DG(18:0/18:3(6Z,9Z,12Z)/0:0) + Eicosadienoyl-CoA => TG(18:0/18:3(6Z,9Z,12Z)/20:2(11Z,14Z)) + Coenzyme A
DG(18:0/18:3(6Z,9Z,12Z)/0:0) + Meadoyl-CoA => TG(18:0/18:3(6Z,9Z,12Z)/20:3(5Z,8Z,11Z)) + Coenzyme A
DG(18:0/18:3(6Z,9Z,12Z)/0:0) + Dihomo-γ-Linolenoyl-CoA => TG(18:0/18:3(6Z,9Z,12Z)/20:3(8Z,11Z,14Z)) + Coenzyme A
DG(18:0/18:3(6Z,9Z,12Z)/0:0) + Arachidonyl-CoA => TG(18:0/18:3(6Z,9Z,12Z)/20:4(5Z,8Z,11Z,14Z)) + Coenzyme A
DG(18:0/18:3(6Z,9Z,12Z)/0:0) + Eicosatetraenoyl-CoA => TG(18:0/18:3(6Z,9Z,12Z)/20:4(8Z,11Z,14Z,17Z)) + Coenzyme A
DG(18:0/18:3(6Z,9Z,12Z)/0:0) + Eicosapentaenoyl-CoA => TG(18:0/18:3(6Z,9Z,12Z)/20:5(5Z,8Z,11Z,14Z,17Z)) + Coenzyme A
DG(18:0/18:3(6Z,9Z,12Z)/0:0) + Docosanoyl-CoA => TG(18:0/18:3(6Z,9Z,12Z)/22:0) + Coenzyme A
DG(18:0/18:3(6Z,9Z,12Z)/0:0) + Erucoyl-CoA => TG(18:0/18:3(6Z,9Z,12Z)/22:1(13Z)) + Coenzyme A
DG(18:0/18:3(6Z,9Z,12Z)/0:0) + Docosadienoyl-CoA => TG(18:0/18:3(6Z,9Z,12Z)/22:2(13Z,16Z)) + Coenzyme A
DG(18:0/18:3(6Z,9Z,12Z)/0:0) + Adrenoyl-CoA => TG(18:0/18:3(6Z,9Z,12Z)/22:4(7Z,10Z,13Z,16Z)) + Coenzyme A
DG(18:0/18:3(6Z,9Z,12Z)/0:0) + Osbondoyl-CoA => TG(18:0/18:3(6Z,9Z,12Z)/22:5(4Z,7Z,10Z,13Z,16Z)) + Coenzyme A
DG(18:0/18:3(6Z,9Z,12Z)/0:0) + Clupanodonoyl-CoA => TG(18:0/18:3(6Z,9Z,12Z)/22:5(7Z,10Z,13Z,16Z,19Z)) + Coenzyme A
DG(18:0/18:3(6Z,9Z,12Z)/0:0) + Docosahexaenoyl-CoA => TG(18:0/18:3(6Z,9Z,12Z)/22:6(4Z,7Z,10Z,13Z,16Z,19Z)) + Coenzyme A
DG(18:0/18:3(6Z,9Z,12Z)/0:0) + Tetracosanoyl-CoA   => TG(18:0/18:3(6Z,9Z,12Z)/24:0) + Coenzyme A
DG(18:0/18:3(6Z,9Z,12Z)/0:0) + Nervonoyl-CoA => TG(18:0/18:3(6Z,9Z,12Z)/24:1(15Z)) + Coenzyme A
DG(18:0/18:3(9Z,12Z,15Z)/0:0) + α-Linolenoyl-CoA => TG(18:0/18:3(9Z,12Z,15Z)/18:3(9Z,12Z,15Z)) + Coenzyme A
DG(18:0/18:3(9Z,12Z,15Z)/0:0) + Stearidonoyl-CoA => TG(18:0/18:3(9Z,12Z,15Z)/18:4(6Z,9Z,12Z,15Z)) + Coenzyme A
DG(18:0/18:3(9Z,12Z,15Z)/0:0) + Eicosanoyl-CoA => TG(18:0/18:3(9Z,12Z,15Z)/20:0) + Coenzyme A
DG(18:0/18:3(9Z,12Z,15Z)/0:0) + Gondoyl-CoA => TG(18:0/18:3(9Z,12Z,15Z)/20:1(11Z)) + Coenzyme A
DG(18:0/18:3(9Z,12Z,15Z)/0:0) + Eicosadienoyl-CoA => TG(18:0/18:3(9Z,12Z,15Z)/20:2(11Z,14Z)) + Coenzyme A
DG(18:0/18:3(9Z,12Z,15Z)/0:0) + Meadoyl-CoA => TG(18:0/18:3(9Z,12Z,15Z)/20:3(5Z,8Z,11Z)) + Coenzyme A
DG(18:0/18:3(9Z,12Z,15Z)/0:0) + Dihomo-γ-Linolenoyl-CoA => TG(18:0/18:3(9Z,12Z,15Z)/20:3(8Z,11Z,14Z)) + Coenzyme A
DG(18:0/18:3(9Z,12Z,15Z)/0:0) + Arachidonyl-CoA => TG(18:0/18:3(9Z,12Z,15Z)/20:4(5Z,8Z,11Z,14Z)) + Coenzyme A
DG(18:0/18:3(9Z,12Z,15Z)/0:0) + Eicosatetraenoyl-CoA => TG(18:0/18:3(9Z,12Z,15Z)/20:4(8Z,11Z,14Z,17Z)) + Coenzyme A
DG(18:0/18:3(9Z,12Z,15Z)/0:0) + Eicosapentaenoyl-CoA => TG(18:0/18:3(9Z,12Z,15Z)/20:5(5Z,8Z,11Z,14Z,17Z)) + Coenzyme A
DG(18:0/18:3(9Z,12Z,15Z)/0:0) + Docosanoyl-CoA => TG(18:0/18:3(9Z,12Z,15Z)/22:0) + Coenzyme A
DG(18:0/18:3(9Z,12Z,15Z)/0:0) + Erucoyl-CoA => TG(18:0/18:3(9Z,12Z,15Z)/22:1(13Z)) + Coenzyme A
DG(18:0/18:3(9Z,12Z,15Z)/0:0) + Docosadienoyl-CoA => TG(18:0/18:3(9Z,12Z,15Z)/22:2(13Z,16Z)) + Coenzyme A
DG(18:0/18:3(9Z,12Z,15Z)/0:0) + Adrenoyl-CoA => TG(18:0/18:3(9Z,12Z,15Z)/22:4(7Z,10Z,13Z,16Z)) + Coenzyme A
DG(18:0/18:3(9Z,12Z,15Z)/0:0) + Osbondoyl-CoA => TG(18:0/18:3(9Z,12Z,15Z)/22:5(4Z,7Z,10Z,13Z,16Z)) + Coenzyme A
DG(18:0/18:3(9Z,12Z,15Z)/0:0) + Clupanodonoyl-CoA => TG(18:0/18:3(9Z,12Z,15Z)/22:5(7Z,10Z,13Z,16Z,19Z)) + Coenzyme A
DG(18:0/18:3(9Z,12Z,15Z)/0:0) + Docosahexaenoyl-CoA => TG(18:0/18:3(9Z,12Z,15Z)/22:6(4Z,7Z,10Z,13Z,16Z,19Z)) + Coenzyme A
DG(18:0/18:3(9Z,12Z,15Z)/0:0) + Tetracosanoyl-CoA   => TG(18:0/18:3(9Z,12Z,15Z)/24:0) + Coenzyme A
DG(18:0/18:3(9Z,12Z,15Z)/0:0) + Nervonoyl-CoA => TG(18:0/18:3(9Z,12Z,15Z)/24:1(15Z)) + Coenzyme A
DG(18:0/18:4(6Z,9Z,12Z,15Z)/0:0) + Stearidonoyl-CoA => TG(18:0/18:4(6Z,9Z,12Z,15Z)/18:4(6Z,9Z,12Z,15Z)) + Coenzyme A
DG(18:0/18:4(6Z,9Z,12Z,15Z)/0:0) + Eicosanoyl-CoA => TG(18:0/18:4(6Z,9Z,12Z,15Z)/20:0) + Coenzyme A
DG(18:0/18:4(6Z,9Z,12Z,15Z)/0:0) + Gondoyl-CoA => TG(18:0/18:4(6Z,9Z,12Z,15Z)/20:1(11Z)) + Coenzyme A
DG(18:0/18:4(6Z,9Z,12Z,15Z)/0:0) + Eicosadienoyl-CoA => TG(18:0/18:4(6Z,9Z,12Z,15Z)/20:2(11Z,14Z)) + Coenzyme A
DG(18:0/18:4(6Z,9Z,12Z,15Z)/0:0) + Meadoyl-CoA => TG(18:0/18:4(6Z,9Z,12Z,15Z)/20:3(5Z,8Z,11Z)) + Coenzyme A
DG(18:0/18:4(6Z,9Z,12Z,15Z)/0:0) + Dihomo-γ-Linolenoyl-CoA => TG(18:0/18:4(6Z,9Z,12Z,15Z)/20:3(8Z,11Z,14Z)) + Coenzyme A
DG(18:0/18:4(6Z,9Z,12Z,15Z)/0:0) + Arachidonyl-CoA => TG(18:0/18:4(6Z,9Z,12Z,15Z)/20:4(5Z,8Z,11Z,14Z)) + Coenzyme A
DG(18:0/18:4(6Z,9Z,12Z,15Z)/0:0) + Eicosatetraenoyl-CoA => TG(18:0/18:4(6Z,9Z,12Z,15Z)/20:4(8Z,11Z,14Z,17Z)) + Coenzyme A
DG(18:0/18:4(6Z,9Z,12Z,15Z)/0:0) + Eicosapentaenoyl-CoA => TG(18:0/18:4(6Z,9Z,12Z,15Z)/20:5(5Z,8Z,11Z,14Z,17Z)) + Coenzyme A
DG(18:0/18:4(6Z,9Z,12Z,15Z)/0:0) + Docosanoyl-CoA => TG(18:0/18:4(6Z,9Z,12Z,15Z)/22:0) + Coenzyme A
DG(18:0/18:4(6Z,9Z,12Z,15Z)/0:0) + Erucoyl-CoA => TG(18:0/18:4(6Z,9Z,12Z,15Z)/22:1(13Z)) + Coenzyme A
DG(18:0/18:4(6Z,9Z,12Z,15Z)/0:0) + Docosadienoyl-CoA => TG(18:0/18:4(6Z,9Z,12Z,15Z)/22:2(13Z,16Z)) + Coenzyme A
DG(18:0/18:4(6Z,9Z,12Z,15Z)/0:0) + Adrenoyl-CoA => TG(18:0/18:4(6Z,9Z,12Z,15Z)/22:4(7Z,10Z,13Z,16Z)) + Coenzyme A
DG(18:0/18:4(6Z,9Z,12Z,15Z)/0:0) + Osbondoyl-CoA => TG(18:0/18:4(6Z,9Z,12Z,15Z)/22:5(4Z,7Z,10Z,13Z,16Z)) + Coenzyme A
DG(18:0/18:4(6Z,9Z,12Z,15Z)/0:0) + Clupanodonoyl-CoA => TG(18:0/18:4(6Z,9Z,12Z,15Z)/22:5(7Z,10Z,13Z,16Z,19Z)) + Coenzyme A
DG(18:0/18:4(6Z,9Z,12Z,15Z)/0:0) + Docosahexaenoyl-CoA => TG(18:0/18:4(6Z,9Z,12Z,15Z)/22:6(4Z,7Z,10Z,13Z,16Z,19Z)) + Coenzyme A
DG(18:0/18:4(6Z,9Z,12Z,15Z)/0:0) + Tetracosanoyl-CoA   => TG(18:0/18:4(6Z,9Z,12Z,15Z)/24:0) + Coenzyme A
DG(18:0/18:4(6Z,9Z,12Z,15Z)/0:0) + Nervonoyl-CoA => TG(18:0/18:4(6Z,9Z,12Z,15Z)/24:1(15Z)) + Coenzyme A
DG(18:0/20:0/0:0) + Eicosanoyl-CoA => TG(18:0/20:0/20:0)[iso3] + Coenzyme A
DG(18:0/20:0/0:0) + Gondoyl-CoA => TG(18:0/20:0/20:1(11Z))[iso6] + Coenzyme A
DG(18:0/20:0/0:0) + Eicosadienoyl-CoA => TG(18:0/20:0/20:2(11Z,14Z)) + Coenzyme A
DG(18:0/20:0/0:0) + Meadoyl-CoA => TG(18:0/20:0/20:3(5Z,8Z,11Z)) + Coenzyme A
DG(18:0/20:0/0:0) + Dihomo-γ-Linolenoyl-CoA => TG(18:0/20:0/20:3(8Z,11Z,14Z)) + Coenzyme A
DG(18:0/20:0/0:0) + Arachidonyl-CoA => TG(18:0/20:0/20:4(5Z,8Z,11Z,14Z))[iso6] + Coenzyme A
DG(18:0/20:0/0:0) + Eicosatetraenoyl-CoA => TG(18:0/20:0/20:4(8Z,11Z,14Z,17Z)) + Coenzyme A
DG(18:0/20:0/0:0) + Eicosapentaenoyl-CoA => TG(18:0/20:0/20:5(5Z,8Z,11Z,14Z,17Z)) + Coenzyme A
DG(18:0/20:0/0:0) + Docosanoyl-CoA => TG(18:0/20:0/22:0) + Coenzyme A
DG(18:0/20:0/0:0) + Erucoyl-CoA => TG(18:0/20:0/22:1(13Z)) + Coenzyme A
DG(18:0/20:0/0:0) + Docosadienoyl-CoA => TG(18:0/20:0/22:2(13Z,16Z)) + Coenzyme A
DG(18:0/20:0/0:0) + Adrenoyl-CoA => TG(18:0/20:0/22:4(7Z,10Z,13Z,16Z)) + Coenzyme A
DG(18:0/20:0/0:0) + Osbondoyl-CoA => TG(18:0/20:0/22:5(4Z,7Z,10Z,13Z,16Z)) + Coenzyme A
DG(18:0/20:0/0:0) + Clupanodonoyl-CoA => TG(18:0/20:0/22:5(7Z,10Z,13Z,16Z,19Z)) + Coenzyme A
DG(18:0/20:0/0:0) + Docosahexaenoyl-CoA => TG(18:0/20:0/22:6(4Z,7Z,10Z,13Z,16Z,19Z)) + Coenzyme A
DG(18:0/20:0/0:0) + Tetracosanoyl-CoA   => TG(18:0/20:0/24:0) + Coenzyme A
DG(18:0/20:0/0:0) + Nervonoyl-CoA => TG(18:0/20:0/24:1(15Z)) + Coenzyme A
DG(18:0/20:1(11Z)/0:0) + Gondoyl-CoA => TG(18:0/20:1(11Z)/20:1(11Z))[iso3] + Coenzyme A
DG(18:0/20:1(11Z)/0:0) + Eicosadienoyl-CoA => TG(18:0/20:1(11Z)/20:2(11Z,14Z)) + Coenzyme A
DG(18:0/20:1(11Z)/0:0) + Meadoyl-CoA => TG(18:0/20:1(11Z)/20:3(5Z,8Z,11Z)) + Coenzyme A
DG(18:0/20:1(11Z)/0:0) + Dihomo-γ-Linolenoyl-CoA => TG(18:0/20:1(11Z)/20:3(8Z,11Z,14Z)) + Coenzyme A
DG(18:0/20:1(11Z)/0:0) + Arachidonyl-CoA => TG(18:0/20:1(11Z)/20:4(5Z,8Z,11Z,14Z))[iso6] + Coenzyme A
DG(18:0/20:1(11Z)/0:0) + Eicosatetraenoyl-CoA => TG(18:0/20:1(11Z)/20:4(8Z,11Z,14Z,17Z)) + Coenzyme A
DG(18:0/20:1(11Z)/0:0) + Eicosapentaenoyl-CoA => TG(18:0/20:1(11Z)/20:5(5Z,8Z,11Z,14Z,17Z)) + Coenzyme A
DG(18:0/20:1(11Z)/0:0) + Docosanoyl-CoA => TG(18:0/20:1(11Z)/22:0) + Coenzyme A
DG(18:0/20:1(11Z)/0:0) + Erucoyl-CoA => TG(18:0/20:1(11Z)/22:1(13Z)) + Coenzyme A
DG(18:0/20:1(11Z)/0:0) + Docosadienoyl-CoA => TG(18:0/20:1(11Z)/22:2(13Z,16Z)) + Coenzyme A
DG(18:0/20:1(11Z)/0:0) + Adrenoyl-CoA => TG(18:0/20:1(11Z)/22:4(7Z,10Z,13Z,16Z)) + Coenzyme A
DG(18:0/20:1(11Z)/0:0) + Osbondoyl-CoA => TG(18:0/20:1(11Z)/22:5(4Z,7Z,10Z,13Z,16Z)) + Coenzyme A
DG(18:0/20:1(11Z)/0:0) + Clupanodonoyl-CoA => TG(18:0/20:1(11Z)/22:5(7Z,10Z,13Z,16Z,19Z)) + Coenzyme A
DG(18:0/20:1(11Z)/0:0) + Docosahexaenoyl-CoA => TG(18:0/20:1(11Z)/22:6(4Z,7Z,10Z,13Z,16Z,19Z)) + Coenzyme A
DG(18:0/20:1(11Z)/0:0) + Tetracosanoyl-CoA   => TG(18:0/20:1(11Z)/24:0) + Coenzyme A
DG(18:0/20:1(11Z)/0:0) + Nervonoyl-CoA => TG(18:0/20:1(11Z)/24:1(15Z)) + Coenzyme A
DG(18:0/20:2(11Z,14Z)/0:0) + Eicosadienoyl-CoA => TG(18:0/20:2(11Z,14Z)/20:2(11Z,14Z)) + Coenzyme A
DG(18:0/20:2(11Z,14Z)/0:0) + Meadoyl-CoA => TG(18:0/20:2(11Z,14Z)/20:3(5Z,8Z,11Z)) + Coenzyme A
DG(18:0/20:2(11Z,14Z)/0:0) + Dihomo-γ-Linolenoyl-CoA => TG(18:0/20:2(11Z,14Z)/20:3(8Z,11Z,14Z)) + Coenzyme A
DG(18:0/20:2(11Z,14Z)/0:0) + Arachidonyl-CoA => TG(18:0/20:2(11Z,14Z)/20:4(5Z,8Z,11Z,14Z)) + Coenzyme A
DG(18:0/20:2(11Z,14Z)/0:0) + Eicosatetraenoyl-CoA => TG(18:0/20:2(11Z,14Z)/20:4(8Z,11Z,14Z,17Z)) + Coenzyme A
DG(18:0/20:2(11Z,14Z)/0:0) + Eicosapentaenoyl-CoA => TG(18:0/20:2(11Z,14Z)/20:5(5Z,8Z,11Z,14Z,17Z)) + Coenzyme A
DG(18:0/20:2(11Z,14Z)/0:0) + Docosanoyl-CoA => TG(18:0/20:2(11Z,14Z)/22:0) + Coenzyme A
DG(18:0/20:2(11Z,14Z)/0:0) + Erucoyl-CoA => TG(18:0/20:2(11Z,14Z)/22:1(13Z)) + Coenzyme A
DG(18:0/20:2(11Z,14Z)/0:0) + Docosadienoyl-CoA => TG(18:0/20:2(11Z,14Z)/22:2(13Z,16Z)) + Coenzyme A
DG(18:0/20:2(11Z,14Z)/0:0) + Adrenoyl-CoA => TG(18:0/20:2(11Z,14Z)/22:4(7Z,10Z,13Z,16Z)) + Coenzyme A
DG(18:0/20:2(11Z,14Z)/0:0) + Osbondoyl-CoA => TG(18:0/20:2(11Z,14Z)/22:5(4Z,7Z,10Z,13Z,16Z)) + Coenzyme A
DG(18:0/20:2(11Z,14Z)/0:0) + Clupanodonoyl-CoA => TG(18:0/20:2(11Z,14Z)/22:5(7Z,10Z,13Z,16Z,19Z)) + Coenzyme A
DG(18:0/20:2(11Z,14Z)/0:0) + Docosahexaenoyl-CoA => TG(18:0/20:2(11Z,14Z)/22:6(4Z,7Z,10Z,13Z,16Z,19Z)) + Coenzyme A
DG(18:0/20:2(11Z,14Z)/0:0) + Tetracosanoyl-CoA   => TG(18:0/20:2(11Z,14Z)/24:0) + Coenzyme A
DG(18:0/20:2(11Z,14Z)/0:0) + Nervonoyl-CoA => TG(18:0/20:2(11Z,14Z)/24:1(15Z)) + Coenzyme A
DG(18:0/20:3(5Z,8Z,11Z)/0:0) + Meadoyl-CoA => TG(18:0/20:3(5Z,8Z,11Z)/20:3(5Z,8Z,11Z)) + Coenzyme A
DG(18:0/20:3(5Z,8Z,11Z)/0:0) + Dihomo-γ-Linolenoyl-CoA => TG(18:0/20:3(5Z,8Z,11Z)/20:3(8Z,11Z,14Z)) + Coenzyme A
DG(18:0/20:3(5Z,8Z,11Z)/0:0) + Arachidonyl-CoA => TG(18:0/20:3(5Z,8Z,11Z)/20:4(5Z,8Z,11Z,14Z)) + Coenzyme A
DG(18:0/20:3(5Z,8Z,11Z)/0:0) + Eicosatetraenoyl-CoA => TG(18:0/20:3(5Z,8Z,11Z)/20:4(8Z,11Z,14Z,17Z)) + Coenzyme A
DG(18:0/20:3(5Z,8Z,11Z)/0:0) + Eicosapentaenoyl-CoA => TG(18:0/20:3(5Z,8Z,11Z)/20:5(5Z,8Z,11Z,14Z,17Z)) + Coenzyme A
DG(18:0/20:3(5Z,8Z,11Z)/0:0) + Docosanoyl-CoA => TG(18:0/20:3(5Z,8Z,11Z)/22:0) + Coenzyme A
DG(18:0/20:3(5Z,8Z,11Z)/0:0) + Erucoyl-CoA => TG(18:0/20:3(5Z,8Z,11Z)/22:1(13Z)) + Coenzyme A
DG(18:0/20:3(5Z,8Z,11Z)/0:0) + Docosadienoyl-CoA => TG(18:0/20:3(5Z,8Z,11Z)/22:2(13Z,16Z)) + Coenzyme A
DG(18:0/20:3(5Z,8Z,11Z)/0:0) + Adrenoyl-CoA => TG(18:0/20:3(5Z,8Z,11Z)/22:4(7Z,10Z,13Z,16Z)) + Coenzyme A
DG(18:0/20:3(5Z,8Z,11Z)/0:0) + Osbondoyl-CoA => TG(18:0/20:3(5Z,8Z,11Z)/22:5(4Z,7Z,10Z,13Z,16Z)) + Coenzyme A
DG(18:0/20:3(5Z,8Z,11Z)/0:0) + Clupanodonoyl-CoA => TG(18:0/20:3(5Z,8Z,11Z)/22:5(7Z,10Z,13Z,16Z,19Z)) + Coenzyme A
DG(18:0/20:3(5Z,8Z,11Z)/0:0) + Docosahexaenoyl-CoA => TG(18:0/20:3(5Z,8Z,11Z)/22:6(4Z,7Z,10Z,13Z,16Z,19Z)) + Coenzyme A
DG(18:0/20:3(5Z,8Z,11Z)/0:0) + Tetracosanoyl-CoA   => TG(18:0/20:3(5Z,8Z,11Z)/24:0) + Coenzyme A
DG(18:0/20:3(5Z,8Z,11Z)/0:0) + Nervonoyl-CoA => TG(18:0/20:3(5Z,8Z,11Z)/24:1(15Z)) + Coenzyme A
DG(18:0/20:3(8Z,11Z,14Z)/0:0) + Dihomo-γ-Linolenoyl-CoA => TG(18:0/20:3(8Z,11Z,14Z)/20:3(8Z,11Z,14Z)) + Coenzyme A
DG(18:0/20:3(8Z,11Z,14Z)/0:0) + Arachidonyl-CoA => TG(18:0/20:3(8Z,11Z,14Z)/20:4(5Z,8Z,11Z,14Z)) + Coenzyme A
DG(18:0/20:3(8Z,11Z,14Z)/0:0) + Eicosatetraenoyl-CoA => TG(18:0/20:3(8Z,11Z,14Z)/20:4(8Z,11Z,14Z,17Z)) + Coenzyme A
DG(18:0/20:3(8Z,11Z,14Z)/0:0) + Eicosapentaenoyl-CoA => TG(18:0/20:3(8Z,11Z,14Z)/20:5(5Z,8Z,11Z,14Z,17Z)) + Coenzyme A
DG(18:0/20:3(8Z,11Z,14Z)/0:0) + Docosanoyl-CoA => TG(18:0/20:3(8Z,11Z,14Z)/22:0) + Coenzyme A
DG(18:0/20:3(8Z,11Z,14Z)/0:0) + Erucoyl-CoA => TG(18:0/20:3(8Z,11Z,14Z)/22:1(13Z)) + Coenzyme A
DG(18:0/20:3(8Z,11Z,14Z)/0:0) + Docosadienoyl-CoA => TG(18:0/20:3(8Z,11Z,14Z)/22:2(13Z,16Z)) + Coenzyme A
DG(18:0/20:3(8Z,11Z,14Z)/0:0) + Adrenoyl-CoA => TG(18:0/20:3(8Z,11Z,14Z)/22:4(7Z,10Z,13Z,16Z)) + Coenzyme A
DG(18:0/20:3(8Z,11Z,14Z)/0:0) + Osbondoyl-CoA => TG(18:0/20:3(8Z,11Z,14Z)/22:5(4Z,7Z,10Z,13Z,16Z)) + Coenzyme A
DG(18:0/20:3(8Z,11Z,14Z)/0:0) + Clupanodonoyl-CoA => TG(18:0/20:3(8Z,11Z,14Z)/22:5(7Z,10Z,13Z,16Z,19Z)) + Coenzyme A
DG(18:0/20:3(8Z,11Z,14Z)/0:0) + Docosahexaenoyl-CoA => TG(18:0/20:3(8Z,11Z,14Z)/22:6(4Z,7Z,10Z,13Z,16Z,19Z)) + Coenzyme A
DG(18:0/20:3(8Z,11Z,14Z)/0:0) + Tetracosanoyl-CoA   => TG(18:0/20:3(8Z,11Z,14Z)/24:0) + Coenzyme A
DG(18:0/20:3(8Z,11Z,14Z)/0:0) + Nervonoyl-CoA => TG(18:0/20:3(8Z,11Z,14Z)/24:1(15Z)) + Coenzyme A
DG(18:0/20:4(5Z,8Z,11Z,14Z)/0:0) + Arachidonyl-CoA => TG(18:0/20:4(5Z,8Z,11Z,14Z)/20:4(5Z,8Z,11Z,14Z))[iso3] + Coenzyme A
DG(18:0/20:4(5Z,8Z,11Z,14Z)/0:0) + Eicosatetraenoyl-CoA => TG(18:0/20:4(5Z,8Z,11Z,14Z)/20:4(8Z,11Z,14Z,17Z)) + Coenzyme A
DG(18:0/20:4(5Z,8Z,11Z,14Z)/0:0) + Eicosapentaenoyl-CoA => TG(18:0/20:4(5Z,8Z,11Z,14Z)/20:5(5Z,8Z,11Z,14Z,17Z)) + Coenzyme A
DG(18:0/20:4(5Z,8Z,11Z,14Z)/0:0) + Docosanoyl-CoA => TG(18:0/20:4(5Z,8Z,11Z,14Z)/22:0) + Coenzyme A
DG(18:0/20:4(5Z,8Z,11Z,14Z)/0:0) + Erucoyl-CoA => TG(18:0/20:4(5Z,8Z,11Z,14Z)/22:1(13Z)) + Coenzyme A
DG(18:0/20:4(5Z,8Z,11Z,14Z)/0:0) + Docosadienoyl-CoA => TG(18:0/20:4(5Z,8Z,11Z,14Z)/22:2(13Z,16Z)) + Coenzyme A
DG(18:0/20:4(5Z,8Z,11Z,14Z)/0:0) + Adrenoyl-CoA => TG(18:0/20:4(5Z,8Z,11Z,14Z)/22:4(7Z,10Z,13Z,16Z)) + Coenzyme A
DG(18:0/20:4(5Z,8Z,11Z,14Z)/0:0) + Osbondoyl-CoA => TG(18:0/20:4(5Z,8Z,11Z,14Z)/22:5(4Z,7Z,10Z,13Z,16Z)) + Coenzyme A
DG(18:0/20:4(5Z,8Z,11Z,14Z)/0:0) + Clupanodonoyl-CoA => TG(18:0/20:4(5Z,8Z,11Z,14Z)/22:5(7Z,10Z,13Z,16Z,19Z)) + Coenzyme A
DG(18:0/20:4(5Z,8Z,11Z,14Z)/0:0) + Docosahexaenoyl-CoA => TG(18:0/20:4(5Z,8Z,11Z,14Z)/22:6(4Z,7Z,10Z,13Z,16Z,19Z)) + Coenzyme A
DG(18:0/20:4(5Z,8Z,11Z,14Z)/0:0) + Tetracosanoyl-CoA   => TG(18:0/20:4(5Z,8Z,11Z,14Z)/24:0) + Coenzyme A
DG(18:0/20:4(5Z,8Z,11Z,14Z)/0:0) + Nervonoyl-CoA => TG(18:0/20:4(5Z,8Z,11Z,14Z)/24:1(15Z)) + Coenzyme A
DG(18:0/20:4(8Z,11Z,14Z,17Z)/0:0) + Eicosatetraenoyl-CoA => TG(18:0/20:4(8Z,11Z,14Z,17Z)/20:4(8Z,11Z,14Z,17Z)) + Coenzyme A
DG(18:0/20:4(8Z,11Z,14Z,17Z)/0:0) + Eicosapentaenoyl-CoA => TG(18:0/20:4(8Z,11Z,14Z,17Z)/20:5(5Z,8Z,11Z,14Z,17Z)) + Coenzyme A
DG(18:0/20:4(8Z,11Z,14Z,17Z)/0:0) + Docosanoyl-CoA => TG(18:0/20:4(8Z,11Z,14Z,17Z)/22:0) + Coenzyme A
DG(18:0/20:4(8Z,11Z,14Z,17Z)/0:0) + Erucoyl-CoA => TG(18:0/20:4(8Z,11Z,14Z,17Z)/22:1(13Z)) + Coenzyme A
DG(18:0/20:4(8Z,11Z,14Z,17Z)/0:0) + Docosadienoyl-CoA => TG(18:0/20:4(8Z,11Z,14Z,17Z)/22:2(13Z,16Z)) + Coenzyme A
DG(18:0/20:4(8Z,11Z,14Z,17Z)/0:0) + Adrenoyl-CoA => TG(18:0/20:4(8Z,11Z,14Z,17Z)/22:4(7Z,10Z,13Z,16Z)) + Coenzyme A
DG(18:0/20:4(8Z,11Z,14Z,17Z)/0:0) + Osbondoyl-CoA => TG(18:0/20:4(8Z,11Z,14Z,17Z)/22:5(4Z,7Z,10Z,13Z,16Z)) + Coenzyme A
DG(18:0/20:4(8Z,11Z,14Z,17Z)/0:0) + Clupanodonoyl-CoA => TG(18:0/20:4(8Z,11Z,14Z,17Z)/22:5(7Z,10Z,13Z,16Z,19Z)) + Coenzyme A
DG(18:0/20:4(8Z,11Z,14Z,17Z)/0:0) + Docosahexaenoyl-CoA => TG(18:0/20:4(8Z,11Z,14Z,17Z)/22:6(4Z,7Z,10Z,13Z,16Z,19Z)) + Coenzyme A
DG(18:0/20:4(8Z,11Z,14Z,17Z)/0:0) + Tetracosanoyl-CoA   => TG(18:0/20:4(8Z,11Z,14Z,17Z)/24:0) + Coenzyme A
DG(18:0/20:4(8Z,11Z,14Z,17Z)/0:0) + Nervonoyl-CoA => TG(18:0/20:4(8Z,11Z,14Z,17Z)/24:1(15Z)) + Coenzyme A
DG(18:0/20:5(5Z,8Z,11Z,14Z,17Z)/0:0) + Eicosapentaenoyl-CoA => TG(18:0/20:5(5Z,8Z,11Z,14Z,17Z)/20:5(5Z,8Z,11Z,14Z,17Z)) + Coenzyme A
DG(18:0/20:5(5Z,8Z,11Z,14Z,17Z)/0:0) + Docosanoyl-CoA => TG(18:0/20:5(5Z,8Z,11Z,14Z,17Z)/22:0) + Coenzyme A
DG(18:0/20:5(5Z,8Z,11Z,14Z,17Z)/0:0) + Erucoyl-CoA => TG(18:0/20:5(5Z,8Z,11Z,14Z,17Z)/22:1(13Z)) + Coenzyme A
DG(18:0/20:5(5Z,8Z,11Z,14Z,17Z)/0:0) + Docosadienoyl-CoA => TG(18:0/20:5(5Z,8Z,11Z,14Z,17Z)/22:2(13Z,16Z)) + Coenzyme A
DG(18:0/20:5(5Z,8Z,11Z,14Z,17Z)/0:0) + Adrenoyl-CoA => TG(18:0/20:5(5Z,8Z,11Z,14Z,17Z)/22:4(7Z,10Z,13Z,16Z)) + Coenzyme A
DG(18:0/20:5(5Z,8Z,11Z,14Z,17Z)/0:0) + Osbondoyl-CoA => TG(18:0/20:5(5Z,8Z,11Z,14Z,17Z)/22:5(4Z,7Z,10Z,13Z,16Z)) + Coenzyme A
DG(18:0/20:5(5Z,8Z,11Z,14Z,17Z)/0:0) + Clupanodonoyl-CoA => TG(18:0/20:5(5Z,8Z,11Z,14Z,17Z)/22:5(7Z,10Z,13Z,16Z,19Z)) + Coenzyme A
DG(18:0/20:5(5Z,8Z,11Z,14Z,17Z)/0:0) + Docosahexaenoyl-CoA => TG(18:0/20:5(5Z,8Z,11Z,14Z,17Z)/22:6(4Z,7Z,10Z,13Z,16Z,19Z)) + Coenzyme A